# Cardiolipin Biosynthesis CL(22:5(4Z,7Z,10Z,13Z,16Z)/16:1(9Z)/14:0/18:1(9Z)) (SMP0236750)

Organism: Homo sapiens
Category: Metabolite Pathway / Metabolic

## Description
Cardiolipin (CL) is an important component of the inner mitochondrial membrane where it constitutes about 20% of the total lipid composition. It is essential for the optimal function of numerous enzymes that are involved in mitochondrial energy metabolism (Wikipedia). Cardiolipin biosynthesis occurs mainly in the mitochondria, but there also exists an alternative synthesis route for CDP-diacylglycerol that takes place in the endoplasmic reticulum. This second route may supplement this pathway. All membrane-localized enzymes are coloured dark green in the image. First, dihydroxyacetone phosphate (or glycerone phosphate) from glycolysis is used by the cytosolic enzyme glycerol-3-phosphate dehydrogenase [NAD(+)] to synthesize sn-glycerol 3-phosphate. Second, the mitochondrial outer membrane enzyme glycerol-3-phosphate acyltransferase esterifies an acyl-group to the sn-1 position of sn-glycerol 3-phosphate to form 1-acyl-sn-glycerol 3-phosphate (lysophosphatidic acid or LPA). Third, the enzyme 1-acyl-sn-glycerol-3-phosphate acyltransferase converts LPA into phosphatidic acid (PA or 1,2-diacyl-sn-glycerol 3-phosphate) by esterifying an acyl-group to the sn-2 position of the glycerol backbone. PA is then transferred to the inner mitochondrial membrane to continue cardiolipin synthesis. Fourth, magnesium-dependent phosphatidate cytidylyltransferase catalyzes the conversion of PA into CDP-diacylglycerol. Fifth, CDP-diacylglycerol--glycerol-3-phosphate 3-phosphatidyltransferase synthesizes phosphatidylglycerophosphate (PGP). Sixth, phosphatidylglycerophosphatase and protein-tyrosine phosphatase dephosphorylates PGP to form phosphatidylglycerol (PG). Last, cardiolipin synthase catalyzes the synthesis of cardiolipin by transferring a phosphatidyl group from a second CDP-diacylglycerol to PG. It requires a divalent metal cation cofactor.

## Reactions among these elements
1. Dihydroxyacetone phosphate + NADH => Glycerol 3-phosphate + NAD; catalyst: Glycerol-3-phosphate dehydrogenase [NAD(+)], cytoplasmic (GPD1)
2. Osbondoyl-CoA + Glycerol 3-phosphate => Coenzyme A + LysoPA(22:5(4Z,7Z,10Z,13Z,16Z)/0:0); catalyst: Glycerol-3-phosphate acyltransferase (GPAM)
3. LysoPA(22:5(4Z,7Z,10Z,13Z,16Z)/0:0) + Palmitoleyl-CoA => PA(22:5(4Z,7Z,10Z,13Z,16Z)/16:1(9Z)) + Coenzyme A; catalyst: 1-Acyl-sn-glycerol-3-phosphate acyltransferase epsilon (AGPAT5)
4. Cytidine triphosphate + PA(22:5(4Z,7Z,10Z,13Z,16Z)/16:1(9Z)) => Pyrophosphate + CDP-DG(22:5(4Z,7Z,10Z,13Z,16Z)/16:1(9Z)); catalyst: Phosphatidate cytidylyltransferase 2 (CDS2)
5. CDP-DG(22:5(4Z,7Z,10Z,13Z,16Z)/16:1(9Z)) + Glycerol 3-phosphate => PGP(22:5(4Z,7Z,10Z,13Z,16Z)/16:1(9Z)) + Cytidine monophosphate; catalyst: CDP-diacylglycerol--glycerol-3-phosphate 3-phosphatidyltransferase, mitochondrial (PGS1)

## Proteins
Glycerol-3-phosphate dehydrogenase [NAD(+)], cytoplasmic (GPD1, P21695); 1-Acyl-sn-glycerol-3-phosphate acyltransferase epsilon (AGPAT5, Q9NUQ2); Phosphatidate cytidylyltransferase 2 (CDS2, O95674); CDP-diacylglycerol--glycerol-3-phosphate 3-phosphatidyltransferase, mitochondrial (PGS1, Q32NB8); Phosphatidylglycerophosphatase and protein-tyrosine phosphatase 1 (PTPMT1, Q8WUK0); Cardiolipin synthase (CRLS1, Q9UJA2); Glycerol-3-phosphate acyltransferase

## Genes in the diagram
GPAM

## Metabolites
CDP-DG(14:0/18:1(9Z)); CDP-DG(22:5(4Z,7Z,10Z,13Z,16Z)/16:1(9Z)); Coenzyme A; Cytidine monophosphate; Cytidine triphosphate; Dihydroxyacetone phosphate; Glycerol 3-phosphate; Hydrogen Ion; LysoPA(22:5(4Z,7Z,10Z,13Z,16Z)/0:0); NAD; NADH; Osbondoyl-CoA; PA(22:5(4Z,7Z,10Z,13Z,16Z)/16:1(9Z)); Palmitoleyl-CoA; PG(16:0/16:0); PGP(22:5(4Z,7Z,10Z,13Z,16Z)/16:1(9Z)); Phosphate; Pyrophosphate; Water

## References
PMID 16678169, PMID 21173190, PMID 22409430, PMID 18238778, PMID 24549054, PMID 7772607, PMID 14702039, PMID 17974005